One subsystem of AGORA2 Acinetobacter baumannii AB 1650 8, a genome-scale metabolic model of Acinetobacter baumannii AB 1650 8, version 2.01: 8 reactions and 14 genes.

1. Adenosine phosphosulfate reductase (Menaquinol), EC 1.8.4.8
   Menaquinol 8 + Phosphoadenosine phosphosulfate -> 2 H+ + Menaquinone 8 + adenosine 3,5-bismonophosphate(4-) + Sulfite  (cytosol)
   Genes: 1221250.3.3405_12.peg

2. AMP,sulfite:(FAD) oxidoreductase, EC 1.8.99.2
   AMP + FAD + 2 H+ + Sulfite <-> 5-adenylyl sulfate(2-) + FADH2  (cytosol)
   Genes: B746_RS0112225 and B746_RS0112220

3. sulfite reductase (NADPH2), EC 1.8.1.2
   5 H+ + 3 NADPH + Sulfite -> 3 H2O + Hydrogen sulfide + 3 NADP+  (cytosol)
   Genes: 1221250.3.1110_14.peg

4. Sulfate adenyltransferase, EC 2.7.7.4
   ATP + GTP + H2O + sulfate -> 5-adenylyl sulfate(2-) + GDP + phosphate + Diphosphate  (cytosol)
   Genes: B746_RS0100715 and B746_RS0100710

5. Taurine dioxygenase, EC 1.14.11.17
   2-Oxoglutarate + O2 + Taurine -> Aminoacetaldehyde + CO2 + H+ + Sulfite + Succinate  (cytosol)
   Genes: B746_RS0104920

6. FMN-dependent monooxygenase taurine
   Reduced FMN + O2 + Taurine -> Aminoacetaldehyde + FMN + H2O + H+ + Sulfite  (cytosol)
   Genes: B746_RS0112720 or B746_RS0112695 or B746_RS0107770 or B746_RS0112755

7. AMP,sulfite:thioredoxin-disulfide oxidoreductase(adenosine-5-phosphosulfate-forming), EC 1.8.4.10
   H2O + Phosphoadenosine phosphosulfate + Reduced thioredoxin -> AMP + 2 H+ + phosphate + Sulfite + Oxidized thioredoxin  (cytosol)
   Genes: B746_RS0117500 and B746_RS0117500

8. Thioredoxin reductase (EC 1.8.1.9)
   H+ + NADPH + Oxidized thioredoxin <-> NADP+ + Reduced thioredoxin  (cytosol)
   Genes: B746_RS0103460 or B746_RS0101330

Genes: B746_RS0112225, B746_RS0112220, 1221250.3.3405_12.peg, B746_RS0117500, B746_RS0100715, B746_RS0100710, 1221250.3.1110_14.peg, B746_RS0104920, B746_RS0112720, B746_RS0112695, B746_RS0107770, B746_RS0112755, B746_RS0103460, B746_RS0101330

Subsystem: Sulfur metabolism